# Metabolic pathways - Plasmodium reichenowi (part 3 of 3)
KEGG pathway prei01100
Organism: Plasmodium reichenowi (Eukaryotes > Protists > Alveolates > Apicomplexans)
Derived from the reference map by orthology, which does not show that the pathway is active here.

[Further reactions]
Phosphoenolpyruvate <=> Pyruvate. Nucleoside triphosphate + Pyruvate <=> NDP + Phosphoenolpyruvate (R02320, EC 2.7.1.40). Catalysed by pyruvate kinase: PRSY57_0625200, PRSY57_1036200.
2-Oxoglutarate <=> Succinyl-CoA. 2-Oxoglutarate + CoA + NAD+ <=> Succinyl-CoA + CO2 + NADH + H+ (R08549, EC 1.2.1.105). Catalysed by 2-oxoglutarate dehydrogenase E1 component: PRSY57_0820000; dihydrolipoyl dehydrogenase: PRSY57_0815200, PRSY57_1231500; 2-oxoglutarate dehydrogenase E2 component (dihydrolipoamide succinyltransferase): PRSY57_1319800.
(S)-3-Hydroxyisobutyryl-CoA <=> (S)-3-Hydroxyisobutyrate. (S)-3-Hydroxyisobutyryl-CoA + H2O <=> CoA + (S)-3-Hydroxyisobutyrate (R05064, EC 3.1.2.4). Catalysed by 3-hydroxyisobutyryl-CoA hydrolase: PRSY57_1239200.
2-Methylpropanoyl-CoA <=> [Dihydrolipoyllysine-residue (2-methylpropanoyl)transferase] S-(2-methylpropanoyl)dihydrolipoyllysine. 2-Methylpropanoyl-CoA + Enzyme N6-(dihydrolipoyl)lysine <=> CoA + [Dihydrolipoyllysine-residue (2-methylpropanoyl)transferase] S-(2-methylpropanoyl)dihydrolipoyllysine (R02662, EC 2.3.1.168). Catalysed by 2-oxoisovalerate dehydrogenase E2 component (dihydrolipoyl transacylase): PRSY57_0303000.
4-Coumaryl alcohol <=> p-Hydroxyphenyl lignin (R04007, EC 1.11.1.7). Catalysed by peroxiredoxin 6: PRSY57_0801800.
Coniferyl alcohol <=> Guaiacyl lignin (R02596, EC 1.11.1.7). Catalysed by peroxiredoxin 6: PRSY57_0801800.
Sinapyl alcohol <=> Syringyl lignin (R03919, EC 1.11.1.7). Catalysed by peroxiredoxin 6: PRSY57_0801800.
Guanosine 3'-diphosphate 5'-triphosphate <=> Guanosine 3',5'-bis(diphosphate). Guanosine 3'-diphosphate 5'-triphosphate + H2O <=> Guanosine 3',5'-bis(diphosphate) + Orthophosphate (R03409, EC 3.6.1.11). Catalysed by exopolyphosphatase: PRSY57_1401300.
GDP <=> GTP. GTP + Pyruvate <=> GDP + Phosphoenolpyruvate (R00430, EC 2.7.1.40). Catalysed by pyruvate kinase: PRSY57_0625200, PRSY57_1036200.
GTP <=> 3',5'-Cyclic GMP. GTP <=> 3',5'-Cyclic GMP + Diphosphate (R00434, EC 4.6.1.2). Catalysed by guanylate cyclase, other: PRSY57_1359400.
3',5'-Cyclic GMP <=> GMP. 3',5'-Cyclic GMP + H2O <=> GMP (R01234, EC 3.1.4.17). Catalysed by 3',5'-cyclic-nucleotide phosphodiesterase: PRSY57_1208800, PRSY57_1320500, PRSY57_1469700.
Guanine <=> GMP. GMP + Diphosphate <=> Guanine + 5-Phospho-alpha-D-ribose 1-diphosphate (R01229, EC 2.4.2.8). Catalysed by hypoxanthine phosphoribosyltransferase: PRSY57_1011800.
Xanthine <=> Xanthosine 5'-phosphate. Xanthosine 5'-phosphate + Diphosphate <=> Xanthine + 5-Phospho-alpha-D-ribose 1-diphosphate (R02142, EC 2.4.2.8). Catalysed by hypoxanthine phosphoribosyltransferase: PRSY57_1011800.
dGTP <=> dGMP. dGTP + H2O <=> dGMP + Diphosphate (R01855, EC 3.6.1.-). Catalysed by XTP/dITP diphosphohydrolase: PRSY57_0718000.
Dihydrofolate <=> Folate. Dihydrofolate + NAD+ <=> Folate + NADH + H+ (R02235, EC 1.5.1.3). Catalysed by dihydrofolate reductase / thymidylate synthase: PRSY57_0414700.
Folate <=> Tetrahydrofolate. Tetrahydrofolate + 2 NAD+ <=> Folate + 2 NADH + 2 H+ (R00937, EC 1.5.1.3). Catalysed by dihydrofolate reductase / thymidylate synthase: PRSY57_0414700.
Tetrahydrofolate <=> 10-Formyltetrahydrofolate. L-Methionyl-tRNA + 10-Formyltetrahydrofolate <=> Tetrahydrofolate + N-Formylmethionyl-tRNA (R03940, EC 2.1.2.9). Catalysed by methionyl-tRNA formyltransferase: PRSY57_1312200.
Folate <=> Tetrahydrofolate. Tetrahydrofolate + 2 NADP+ <=> Folate + 2 NADPH + 2 H+ (R00940, EC 1.5.1.3). Catalysed by dihydrofolate reductase / thymidylate synthase: PRSY57_0414700.
Dihydrofolate <=> Folate. Dihydrofolate + NADP+ <=> Folate + NADPH + H+ (R02236, EC 1.5.1.3). Catalysed by dihydrofolate reductase / thymidylate synthase: PRSY57_0414700.
Thiosulfate <=> Sulfite. Thiosulfate + Cyanide ion <=> Sulfite + Thiocyanate (R01931, EC 2.8.1.1). Catalysed by thiosulfate/3-mercaptopyruvate sulfurtransferase: PRSY57_1205700.
P1,P4-Bis(5'-adenosyl)tetraphosphate <=> ATP. P1,P4-Bis(5'-adenosyl)tetraphosphate + H2O <=> ATP + AMP (R00184, EC 3.6.1.17). Catalysed by bis(5'-nucleosidyl)-tetraphosphatase: PRSY57_0519700.
3',5'-Cyclic AMP <=> AMP. 3',5'-Cyclic AMP + H2O <=> AMP (R00191, EC 3.1.4.17, 3.1.4.53). Catalysed by 3',5'-cyclic-nucleotide phosphodiesterase: PRSY57_1208800, PRSY57_1320500, PRSY57_1469700; cAMP-specific phosphodiesterase 4: PRSY57_1320600.
dATP <=> dADP. dATP + Pyruvate <=> dADP + Phosphoenolpyruvate (R01138, EC 2.7.1.40). Catalysed by pyruvate kinase: PRSY57_0625200, PRSY57_1036200.
dADP <=> dAMP. ATP + dAMP <=> ADP + dADP (R01547, EC 2.7.4.3). Catalysed by adenylate kinase: PRSY57_0413100, PRSY57_0816200, PRSY57_1008300; adenylate kinase: PRSY57_0108700.
Deoxyadenosine <=> Deoxyinosine. Deoxyadenosine + H2O <=> Deoxyinosine + Ammonia (R02556, EC 3.5.4.4). Catalysed by adenosine deaminase: PRSY57_1028900.
IMP <=> Hypoxanthine. IMP + Diphosphate <=> Hypoxanthine + 5-Phospho-alpha-D-ribose 1-diphosphate (R01132, EC 2.4.2.8). Catalysed by hypoxanthine phosphoribosyltransferase: PRSY57_1011800.
Dimethylallyl diphosphate <=> tRNA containing 6-isopentenyladenosine. Dimethylallyl diphosphate + tRNA adenine <=> Diphosphate + tRNA containing 6-isopentenyladenosine (R01122, EC 2.5.1.75). Catalysed by tRNA dimethylallyltransferase: PRSY57_1206900.
3-Methyl-2-oxobutanoic acid <=> [Dihydrolipoyllysine-residue (2-methylpropanoyl)transferase] S-(2-methylpropanoyl)dihydrolipoyllysine. 3-Methyl-2-oxobutanoic acid + Enzyme N6-(lipoyl)lysine <=> [Dihydrolipoyllysine-residue (2-methylpropanoyl)transferase] S-(2-methylpropanoyl)dihydrolipoyllysine + CO2 (R01701, EC 1.2.4.4). Catalysed by 2-oxoisovalerate dehydrogenase E1 component subunit alpha: PRSY57_1311600; 2-oxoisovalerate dehydrogenase E1 component subunit beta: PRSY57_0503800.
2-Oxobutanoate <=> 2-(alpha-Hydroxypropyl)thiamine diphosphate. 2-Oxobutanoate + Thiamin diphosphate <=> 2-(alpha-Hydroxypropyl)thiamine diphosphate + CO2 (R10996, EC 1.2.4.4). Catalysed by 2-oxoisovalerate dehydrogenase E1 component subunit alpha: PRSY57_1311600; 2-oxoisovalerate dehydrogenase E1 component subunit beta: PRSY57_0503800.
2-(alpha-Hydroxypropyl)thiamine diphosphate <=> Enzyme N6-(S-propyldihydrolipoyl)lysine. 2-(alpha-Hydroxypropyl)thiamine diphosphate + Enzyme N6-(lipoyl)lysine <=> Enzyme N6-(S-propyldihydrolipoyl)lysine + Thiamin diphosphate (R10997, EC 1.2.4.4). Catalysed by 2-oxoisovalerate dehydrogenase E1 component subunit alpha: PRSY57_1311600; 2-oxoisovalerate dehydrogenase E1 component subunit beta: PRSY57_0503800.
(S)-3-Methyl-2-oxopentanoic acid <=> [Dihydrolipoyllysine-residue (2-methylpropanoyl)transferase] S-(2-methylbutanoyl)dihydrolipoyllysine. (S)-3-Methyl-2-oxopentanoic acid + Enzyme N6-(lipoyl)lysine <=> [Dihydrolipoyllysine-residue (2-methylpropanoyl)transferase] S-(2-methylbutanoyl)dihydrolipoyllysine + CO2 (R04225, EC 1.2.4.4). Catalysed by 2-oxoisovalerate dehydrogenase E1 component subunit alpha: PRSY57_1311600; 2-oxoisovalerate dehydrogenase E1 component subunit beta: PRSY57_0503800.
(S)-2-Methylbutanoyl-CoA <=> [Dihydrolipoyllysine-residue (2-methylpropanoyl)transferase] S-(2-methylbutanoyl)dihydrolipoyllysine. (S)-2-Methylbutanoyl-CoA + Enzyme N6-(dihydrolipoyl)lysine <=> CoA + [Dihydrolipoyllysine-residue (2-methylpropanoyl)transferase] S-(2-methylbutanoyl)dihydrolipoyllysine (R03174, EC 2.3.1.168). Catalysed by 2-oxoisovalerate dehydrogenase E2 component (dihydrolipoyl transacylase): PRSY57_0303000.
D-Fructose <=> D-Fructose 6-phosphate. ATP + D-Fructose <=> ADP + D-Fructose 6-phosphate (R00760, EC 2.7.1.1). Catalysed by hexokinase: PRSY57_0622400.
D-Fructose 1-phosphate <=> Glycerone phosphate. D-Fructose 1-phosphate <=> Glycerone phosphate + D-Glyceraldehyde (R02568, EC 4.1.2.13). Catalysed by fructose-bisphosphate aldolase, class I: PRSY57_1444100.
beta-D-Glucose <=> beta-D-Glucose 6-phosphate. ATP + beta-D-Glucose <=> ADP + beta-D-Glucose 6-phosphate (R01600, EC 2.7.1.1). Catalysed by hexokinase: PRSY57_0622400.
CDP <=> CMP. ATP + CMP <=> ADP + CDP (R00512, EC 2.7.4.14). Catalysed by UMP-CMP kinase: PRSY57_0109200.
dUDP <=> dUMP. ATP + dUMP <=> ADP + dUDP (R02098, EC 2.7.4.9). Catalysed by dTMP kinase: PRSY57_1250700.
L-Serine <=> 5,10-Methylenetetrahydromethanopterin. L-Serine + 5,6,7,8-Tetrahydromethanopterin <=> 5,10-Methylenetetrahydromethanopterin + Glycine + H2O (R09099, EC 2.1.2.1). Catalysed by glycine hydroxymethyltransferase: PRSY57_1234800.
Chitin <=> N-Acetyl-D-glucosamine. Chitin + H2O <=> N-Acetyl-D-glucosamine + Chitin (R01206, EC 3.2.1.14). Catalysed by chitinase: PRSY57_1251600.
Chitin <=> Chitobiose. Chitin + H2O <=> Chitobiose + Chitin (R02334, EC 3.2.1.14). Catalysed by chitinase: PRSY57_1251600.
Uroporphyrinogen I <=> Coproporphyrinogen I. Uroporphyrinogen I <=> Coproporphyrinogen I + 4 CO2 (R04972, EC 4.1.1.37). Catalysed by uroporphyrinogen decarboxylase: PRSY57_0605900.
Heme <=> Cytochrome c. Cytochrome c <=> Apocytochrome c + Heme (R02480, EC 4.4.1.17). Catalysed by cytochrome c heme-lyase: PRSY57_1203000.
Heme <=> Heme O. Heme + H2O + trans,trans-Farnesyl diphosphate <=> Heme O + Diphosphate (R07411, EC 2.5.1.141). Catalysed by heme o synthase: PRSY57_0518400.
Heme O <=> Heme A. Heme O + H2O + 2 Acceptor <=> Heme A + 2 Reduced acceptor (R07412, EC 1.17.99.9). Catalysed by heme a synthase: PRSY57_1434300.
Hydroxyproline <=> L-1-Pyrroline-3-hydroxy-5-carboxylate. Hydroxyproline + NAD+ <=> L-1-Pyrroline-3-hydroxy-5-carboxylate + NADH + H+ (R03291, EC 1.5.1.2). Catalysed by pyrroline-5-carboxylate reductase: PRSY57_1356800.
Hydroxyproline <=> L-1-Pyrroline-3-hydroxy-5-carboxylate. Hydroxyproline + NADP+ <=> L-1-Pyrroline-3-hydroxy-5-carboxylate + NADPH + H+ (R03293, EC 1.5.1.2). Catalysed by pyrroline-5-carboxylate reductase: PRSY57_1356800.
alpha-D-Ribose 1-phosphate <=> D-Ribose 5-phosphate (R01057, EC 5.4.2.2). Catalysed by phosphoglucomutase: PRSY57_1011900.
Riboflavin <=> FMN. FMN + H2O <=> Riboflavin + Orthophosphate (R00548, EC 3.1.3.2). Catalysed by tartrate-resistant acid phosphatase type 5: PRSY57_0916000.
Thiamin diphosphate <=> Thiamin triphosphate. Thiamin diphosphate + ADP <=> Thiamin triphosphate + AMP (R11319, EC 2.7.4.3). Catalysed by adenylate kinase: PRSY57_0413100, PRSY57_0816200, PRSY57_1008300.
myo-Inositol + CDP-diacylglycerol <=> 1-Phosphatidyl-D-myo-inositol. CDP-diacylglycerol + myo-Inositol <=> CMP + 1-Phosphatidyl-D-myo-inositol (R01802, EC 2.7.8.11). Catalysed by CDP-diacylglycerol--inositol 3-phosphatidyltransferase: PRSY57_1314600.
1-Phosphatidyl-D-myo-inositol <=> 1-Phosphatidyl-1D-myo-inositol 3-phosphate. ATP + 1-Phosphatidyl-D-myo-inositol <=> ADP + 1-Phosphatidyl-1D-myo-inositol 3-phosphate (R03362, EC 2.7.1.137). Catalysed by phosphatidylinositol 3-kinase: PRSY57_0514400.
2-Polyprenyl-6-methoxy-1,4-benzoquinone <=> 2-Polyprenyl-3-methyl-6-methoxy-1,4-benzoquinone. 2-Polyprenyl-6-methoxy-1,4-benzoquinone + S-Adenosyl-L-methionine <=> 2-Polyprenyl-3-methyl-6-methoxy-1,4-benzoquinone + S-Adenosyl-L-homocysteine (R08774). Catalysed by 2-methoxy-6-polyprenyl-1,4-benzoquinol methylase: PRSY57_0204000.
Nicotinate D-ribonucleotide <=> Nicotinate. Nicotinate D-ribonucleotide + Diphosphate + ADP + Orthophosphate <=> Nicotinate + 5-Phospho-alpha-D-ribose 1-diphosphate + ATP + H2O + H+ (R01724, EC 6.3.4.21). Catalysed by nicotinate phosphoribosyltransferase: PRSY57_0627500.
Nicotinate D-ribonucleotide <=> Nicotinate D-ribonucleoside. Nicotinate D-ribonucleotide + H2O <=> Nicotinate D-ribonucleoside + Orthophosphate (R03346, EC 3.1.3.-). Catalysed by IMP and pyridine-specific 5'-nucleotidase: PRSY57_1205400.
NAD+ <=> NADP+. ATP + NAD+ <=> ADP + NADP+ (R00104, EC 2.7.1.23). Catalysed by NAD+ kinase: PRSY57_0911300.
NAD+ <=> NADP+. NADPH + NAD+ <=> NADP+ + NADH (R00112, EC 1.6.1.1). Catalysed by NAD(P) transhydrogenase: PRSY57_1452800.
dGDP <=> dGTP. dGTP + Pyruvate <=> dGDP + Phosphoenolpyruvate (R01858, EC 2.7.1.40). Catalysed by pyruvate kinase: PRSY57_0625200, PRSY57_1036200.
dGDP <=> dGMP. ATP + dGMP <=> ADP + dGDP (R02090, EC 2.7.4.8). Catalysed by guanylate kinase: PRSY57_0926900.
dCDP <=> dCMP. ATP + dCMP <=> ADP + dCDP (R01665, EC 2.7.4.14). Catalysed by UMP-CMP kinase: PRSY57_0109200.
Links Enzyme N6-(lipoyl)lysine + 4-Methyl-2-oxopentanoate and [Dihydrolipoyllysine-residue (2-methylpropanoyl)transferase] S-(3-methylbutanoyl)dihydrolipoyllysine. 4-Methyl-2-oxopentanoate + Enzyme N6-(lipoyl)lysine <=> [Dihydrolipoyllysine-residue (2-methylpropanoyl)transferase] S-(3-methylbutanoyl)dihydrolipoyllysine + CO2 (R01702, EC 1.2.4.4). Catalysed by 2-oxoisovalerate dehydrogenase E1 component subunit alpha: PRSY57_1311600; 2-oxoisovalerate dehydrogenase E1 component subunit beta: PRSY57_0503800.
Pyridoxamine phosphate <=> Pyridoxamine. ATP + Pyridoxamine <=> ADP + Pyridoxamine phosphate (R02493, EC 2.7.1.35). Catalysed by pyridoxine kinase: PRSY57_0614700.
Androstenedione <=> 5alpha-Androstane-3,17-dione. 5alpha-Androstane-3,17-dione + NADP+ <=> Androstenedione + NADPH + H+ (R10242, EC 1.3.1.22). Catalysed by 3-oxo-5-alpha-steroid 4-dehydrogenase 3 / polyprenol reductase: PRSY57_1455200.
Estrone <=> Estradiol-17beta. Estradiol-17beta + NAD+ <=> Estrone + NADH + H+ (R02352, EC 1.1.1.62). Catalysed by 17beta-estradiol 17-dehydrogenase / very-long-chain 3-oxoacyl-CoA reductase: PRSY57_0419200.
Estriol <=> 16alpha-Hydroxyestrone. Estriol + NAD+ <=> 16alpha-Hydroxyestrone + NADH + H+ (R04681, EC 1.1.1.62). Catalysed by 17beta-estradiol 17-dehydrogenase / very-long-chain 3-oxoacyl-CoA reductase: PRSY57_0419200.
Estriol <=> 16alpha-Hydroxyestrone. Estriol + NADP+ <=> 16alpha-Hydroxyestrone + NADPH + H+ (R04682, EC 1.1.1.62). Catalysed by 17beta-estradiol 17-dehydrogenase / very-long-chain 3-oxoacyl-CoA reductase: PRSY57_0419200.
Estrone <=> Estradiol-17beta. Estradiol-17beta + NADP+ <=> Estrone + NADPH + H+ (R02353, EC 1.1.1.62). Catalysed by 17beta-estradiol 17-dehydrogenase / very-long-chain 3-oxoacyl-CoA reductase: PRSY57_0419200.
4a-Hydroxytetrahydrobiopterin <=> Dihydrobiopterin. 4a-Hydroxytetrahydrobiopterin <=> Dihydrobiopterin + H2O (R04734, EC 4.2.1.96). Catalysed by 4a-hydroxytetrahydrobiopterin dehydratase: PRSY57_0016400.
Very-long-chain acyl-CoA <=> Very-long-chain trans-2,3-dehydroacyl-CoA. Very-long-chain acyl-CoA + NADP+ <=> Very-long-chain trans-2,3-dehydroacyl-CoA + NADPH + H+ (R10828, EC 1.3.1.93). Catalysed by very-long-chain enoyl-CoA reductase: PRSY57_1134300.
Propanoate <=> Propanoyl-CoA. ATP + Propanoate + CoA <=> AMP + Diphosphate + Propanoyl-CoA (R00925, EC 6.2.1.1). Catalysed by acetyl-CoA synthetase: PRSY57_0626200.
alpha-D-Galactose 1-phosphate <=> UDP-alpha-D-galactose. UTP + alpha-D-Galactose 1-phosphate <=> Diphosphate + UDP-alpha-D-galactose (R00502, EC 2.7.7.64). Catalysed by UDP-sugar pyrophosphorylase: PRSY57_0008200.
1-Alkyl-2-acylglycerol <=> 1-Alkyl-2-acylglycerophosphoethanolamine. CDP-ethanolamine + 1-Alkyl-2-acylglycerol <=> CMP + 1-Alkyl-2-acylglycerophosphoethanolamine (R06364, EC 2.7.8.1). Catalysed by ethanolaminephosphotransferase: PRSY57_0626700.
sn-Glycerol 3-phosphate <=> Glycerone phosphate. sn-Glycerol 3-phosphate + NAD+ <=> Glycerone phosphate + NADH + H+ (R00842, EC 1.1.1.8). Catalysed by glycerol-3-phosphate dehydrogenase (NAD+): PRSY57_1113300, PRSY57_1215500.
sn-Glycerol 3-phosphate <=> Glycerol. ATP + Glycerol <=> ADP + sn-Glycerol 3-phosphate (R00847, EC 2.7.1.30). Catalysed by glycerol kinase: PRSY57_1350600.
sn-Glycerol 3-phosphate <=> Glycerone phosphate. sn-Glycerol 3-phosphate + FAD <=> Glycerone phosphate + FADH2 (R00848, EC 1.1.5.3). Catalysed by glycerol-3-phosphate dehydrogenase: PRSY57_0305700.
1,2-Diacyl-sn-glycerol <=> Phosphatidate. ATP + 1,2-Diacyl-sn-glycerol <=> ADP + Phosphatidate (R02240, EC 2.7.1.107). Catalysed by diacylglycerol kinase (ATP): PRSY57_0928500, PRSY57_1470600.
1-Diphosinositol pentakisphosphate <=> 1D-myo-Inositol 1,5-bis(diphosphate) 2,3,4,6-tetrakisphosphate. ATP + 1-Diphosinositol pentakisphosphate <=> ADP + 1D-myo-Inositol 1,5-bis(diphosphate) 2,3,4,6-tetrakisphosphate (R10548, EC 2.7.4.21). Catalysed by inositol-hexakisphosphate 5-kinase: PRSY57_1315100.
Phytic acid <=> 5-PP-InsP5. ATP + Phytic acid <=> ADP + 5-PP-InsP5 (R09087, EC 2.7.4.21). Catalysed by inositol-hexakisphosphate 5-kinase: PRSY57_1315100.
CDP-diacylglycerol <=> Phosphatidylglycerophosphate. CDP-diacylglycerol + sn-Glycerol 3-phosphate <=> CMP + Phosphatidylglycerophosphate (R01801, EC 2.7.8.5). Catalysed by CDP-diacylglycerol---glycerol-3-phosphate 3-phosphatidyltransferase: PRSY57_0819500.
Cardiolipin <=> Phosphatidylglycerol. 2 Phosphatidylglycerol <=> Cardiolipin + Glycerol (R07390, EC 2.7.8.-). Catalysed by cardiolipin synthase A/B: PRSY57_0608100.
D-Glucose 6-phosphate <=> D-Glucose. ATP + D-Glucose <=> ADP + D-Glucose 6-phosphate (R00299, EC 2.7.1.1). Catalysed by hexokinase: PRSY57_0622400.
D-Glucose 6-phosphate <=> D-Fructose 6-phosphate (R00771, EC 5.3.1.9). Catalysed by glucose-6-phosphate isomerase: PRSY57_1435300.
D-Glucose 6-phosphate <=> 1D-myo-Inositol 3-phosphate (R07324, EC 5.5.1.4). Catalysed by myo-inositol-1-phosphate synthase: PRSY57_0511000.
Cys-Gly <=> Glycine + L-Cysteine. Cys-Gly + H2O <=> L-Cysteine + Glycine (R00899, EC 3.4.11.1). Catalysed by leucyl aminopeptidase: PRSY57_1445500.
Glutathione <=> R-S-Glutathione. RX + Glutathione <=> Halide + R-S-Glutathione (R03522, EC 2.5.1.18). Catalysed by glutathione S-transferase: PRSY57_1418600.
R-S-Cysteinylglycine <=> S-Substituted L-cysteine. R-S-Cysteinylglycine + H2O <=> S-Substituted L-cysteine + Glycine (R04951, EC 3.4.11.1). Catalysed by leucyl aminopeptidase: PRSY57_1445500.
Glutathione disulfide <=> Glutathione. 2 Glutathione + NADP+ <=> Glutathione disulfide + NADPH + H+ (R00115, EC 1.8.1.7). Catalysed by glutathione reductase (NADPH): PRSY57_1419100.
Glutathione disulfide <=> Glutathione. Hydrogen peroxide + 2 Glutathione <=> Glutathione disulfide + 2 H2O (R00274, EC 1.11.1.9). Catalysed by glutathione peroxidase: PRSY57_1211300.
Glutathione disulfide <=> Glutathione. 2 Glutathione + ROOH <=> Glutathione disulfide + H2O + ROH (R12578, EC 1.11.1.27). Catalysed by peroxiredoxin 6: PRSY57_0801800.
P1,P3-Bis(5'-adenosyl) triphosphate <=> ADP. P1,P3-Bis(5'-adenosyl) triphosphate + H2O <=> ADP + AMP (R00187, EC 3.6.1.29). Catalysed by bis(5'-adenosyl)-triphosphatase: PRSY57_1436200.
L-Asparagine <=> L-Aspartate. ATP + L-Aspartate + L-Glutamine + H2O <=> AMP + Diphosphate + L-Asparagine + L-Glutamate (R00578, EC 6.3.5.4). Catalysed by asparagine synthase (glutamine-hydrolysing): PRSY57_0308800.
ITP <=> IMP. ITP + H2O <=> IMP + Diphosphate (R00720, EC 3.6.1.66). Catalysed by XTP/dITP diphosphohydrolase: PRSY57_0718000.
ITP <=> IDP. ATP + IDP <=> ADP + ITP (R00722, EC 2.7.4.6). Catalysed by nucleoside-diphosphate kinase: PRSY57_1365400.
P1,P4-Bis(5'-uridyl) tetraphosphate <=> UTP. P1,P4-Bis(5'-uridyl) tetraphosphate + H2O <=> UTP + UMP (R00969, EC 3.6.1.17). Catalysed by bis(5'-nucleosidyl)-tetraphosphatase: PRSY57_0519700.
Dolichyl phosphate D-mannose <=> GDP-mannose + Dolichyl phosphate. GDP-mannose + Dolichyl phosphate <=> GDP + Dolichyl phosphate D-mannose (R01009, EC 2.4.1.83). Catalysed by dolichol-phosphate mannosyltransferase: PRSY57_1140000.
P1,P4-Bis(5'-guanosyl) tetraphosphate <=> GTP. P1,P4-Bis(5'-guanosyl) tetraphosphate + H2O <=> GTP + GMP (R01232, EC 3.6.1.17). Catalysed by bis(5'-nucleosidyl)-tetraphosphatase: PRSY57_0519700.
Acyl-[acyl-carrier protein] <=> trans-2,3-Dehydroacyl-[acyl-carrier protein]. Acyl-[acyl-carrier protein] + NADP+ <=> trans-2,3-Dehydroacyl-[acyl-carrier protein] + NADPH + H+ (R01404, EC 1.3.1.10). Catalysed by enoyl-[acyl-carrier protein] reductase I: PRSY57_0613800.
alpha-D-Xylose 1-phosphate <=> UDP-D-xylose. UTP + alpha-D-Xylose 1-phosphate <=> Diphosphate + UDP-D-xylose (R01471, EC 2.7.7.64). Catalysed by UDP-sugar pyrophosphorylase: PRSY57_0008200.
(R)-S-Lactoylglutathione <=> (R)-Lactate. (R)-S-Lactoylglutathione + H2O <=> Glutathione + (R)-Lactate (R01736, EC 3.1.2.6). Catalysed by hydroxyacylglutathione hydrolase: PRSY57_1205000.
D-Glucosamine <=> D-Glucosamine 6-phosphate. ATP + D-Glucosamine <=> ADP + D-Glucosamine 6-phosphate (R01961, EC 2.7.1.1). Catalysed by hexokinase: PRSY57_0622400.
5alpha-Pregnane-3,20-dione <=> Progesterone. 5alpha-Pregnane-3,20-dione + NADP+ <=> Progesterone + NADPH + H+ (R02208, EC 1.3.1.22). Catalysed by 3-oxo-5-alpha-steroid 4-dehydrogenase 3 / polyprenol reductase: PRSY57_1455200.
Nicotinamide-beta-riboside <=> Nicotinamide D-ribonucleotide. Nicotinamide D-ribonucleotide + H2O <=> Nicotinamide-beta-riboside + Orthophosphate (R02323, EC 3.1.3.-). Catalysed by IMP and pyridine-specific 5'-nucleotidase: PRSY57_1205400.
Deoxyuridine <=> Uracil. Deoxyuridine + Orthophosphate <=> Uracil + 2-Deoxy-D-ribose 1-phosphate (R02484, EC 2.4.2.3). Catalysed by uridine phosphorylase: PRSY57_0512500.
(R)-S-Lactoylglutathione <=> Methylglyoxal. (R)-S-Lactoylglutathione <=> Glutathione + Methylglyoxal (R02530, EC 4.4.1.5). Catalysed by lactoylglutathione lyase: PRSY57_0603300, PRSY57_1112200.
N-Trimethyl-2-aminoethylphosphonate <=> CMP-N-trimethyl-2-aminoethylphosphonate. CTP + N-Trimethyl-2-aminoethylphosphonate <=> Diphosphate + CMP-N-trimethyl-2-aminoethylphosphonate (R02590, EC 2.7.7.15). Catalysed by choline-phosphate cytidylyltransferase: PRSY57_1315600.
beta-D-Fructose 6-phosphate <=> alpha-D-Glucose 6-phosphate. alpha-D-Glucose 6-phosphate <=> beta-D-Fructose 6-phosphate (R02740, EC 5.3.1.9). Catalysed by glucose-6-phosphate isomerase: PRSY57_1435300.
2-Deoxy-D-ribose 5-phosphate <=> D-Glyceraldehyde 3-phosphate. 2-Deoxy-D-ribose 5-phosphate <=> D-Glyceraldehyde 3-phosphate + Acetaldehyde (R01066, EC 4.1.2.4). Catalysed by deoxyribose-phosphate aldolase: PRSY57_1021000.
3-Oxoacyl-[acyl-carrier protein] <=> (3R)-3-Hydroxyacyl-[acyl-carrier protein]. (3R)-3-Hydroxyacyl-[acyl-carrier protein] + NADP+ <=> 3-Oxoacyl-[acyl-carrier protein] + NADPH + H+ (R02767, EC 1.1.1.100). Catalysed by 3-oxoacyl-[acyl-carrier protein] reductase: PRSY57_0920900.
(3R)-3-Hydroxyacyl-[acyl-carrier protein] <=> trans-2,3-Dehydroacyl-[acyl-carrier protein]. (3R)-3-Hydroxyacyl-[acyl-carrier protein] <=> trans-2,3-Dehydroacyl-[acyl-carrier protein] + H2O (R10208, EC 4.2.1.59). Catalysed by 3-hydroxyacyl-[acyl-carrier-protein] dehydratase: PRSY57_0019100.
P1,P4-Bis(5'-xanthosyl) tetraphosphate <=> XTP. P1,P4-Bis(5'-xanthosyl) tetraphosphate + H2O <=> XTP + Xanthosine 5'-phosphate (R02805, EC 3.6.1.17). Catalysed by bis(5'-nucleosidyl)-tetraphosphatase: PRSY57_0519700.
XTP <=> Xanthosine 5'-phosphate. XTP + H2O <=> Xanthosine 5'-phosphate + Diphosphate (R02720, EC 3.6.1.66). Catalysed by XTP/dITP diphosphohydrolase: PRSY57_0718000.
Pantetheine <=> Pantetheine 4'-phosphate. ATP + Pantetheine <=> ADP + Pantetheine 4'-phosphate (R02971, EC 2.7.1.33). Catalysed by type II pantothenate kinase: PRSY57_1419900.
Carbamate <=> Carbamoyl phosphate. ATP + Carbamate <=> ADP + Carbamoyl phosphate (R01395, EC 6.3.5.5). Catalysed by carbamoyl-phosphate synthase: PRSY57_1307200.
Hydrogen selenide <=> Selenophosphoric acid. ATP + Hydrogen selenide + H2O <=> AMP + Selenophosphoric acid + Orthophosphate (R03595, EC 2.7.9.3). Catalysed by selenide, water dikinase: PRSY57_0908500.
Selenophosphoric acid <=> L-Selenocysteinyl-tRNA(Sec). O-Phosphoseryl-tRNA(Sec) + Selenophosphoric acid + H2O <=> L-Selenocysteinyl-tRNA(Sec) + 2 Orthophosphate (R08224, EC 2.9.1.2). Catalysed by O-phospho-L-seryl-tRNASec:L-selenocysteinyl-tRNA synthase: PRSY57_1204400.
Glutaminyl-tRNA <=> L-Glutamine. ATP + L-Glutamine + tRNA(Gln) <=> AMP + Diphosphate + Glutaminyl-tRNA (R03652, EC 6.1.1.18). Catalysed by glutaminyl-tRNA synthetase: PRSY57_0019700A.
Tryparedoxin <=> Tryparedoxin disulfide. 2'-Deoxyribonucleoside diphosphate + Tryparedoxin disulfide + H2O <=> Ribonucleoside diphosphate + Tryparedoxin (R08363, EC 1.17.4.1). Catalysed by ribonucleoside-diphosphate reductase subunit M1: PRSY57_1436500; ribonucleoside-diphosphate reductase subunit M2: PRSY57_1404900.
Protein lysine <=> Protein N6-methyl-L-lysine. Protein lysine + S-Adenosyl-L-methionine <=> Protein N6-methyl-L-lysine + S-Adenosyl-L-homocysteine (R03875, EC 2.1.1.361). Catalysed by [histone H4]-lysine20 N-methyltransferase SETD8: PRSY57_0401500.
2-Aminoethylphosphonate <=> CMP-2-aminoethylphosphonate. CTP + 2-Aminoethylphosphonate <=> Diphosphate + CMP-2-aminoethylphosphonate (R04247, EC 2.7.7.14). Catalysed by ethanolamine-phosphate cytidylyltransferase: PRSY57_1346700.
CMP-2-aminoethylphosphonate <=> Diacylglyceryl-2-aminoethylphosphonate. CMP-2-aminoethylphosphonate + 1,2-Diacyl-sn-glycerol <=> CMP + Diacylglyceryl-2-aminoethylphosphonate (R04920, EC 2.7.8.1). Catalysed by ethanolaminephosphotransferase: PRSY57_0626700.
O-1-Alk-1-enyl-2-acyl-sn-glycero-3-phosphoethanolamine <=> 1-Alkenyl-2-acylglycerol. O-1-Alk-1-enyl-2-acyl-sn-glycero-3-phosphoethanolamine + CMP <=> 1-Alkenyl-2-acylglycerol + CDP-ethanolamine (R07384, EC 2.7.8.1). Catalysed by ethanolaminephosphotransferase: PRSY57_0626700.
L-Selenomethionine <=> Selenomethionyl-tRNA(Met). ATP + L-Selenomethionine + tRNA(Met) <=> AMP + Diphosphate + Selenomethionyl-tRNA(Met) (R04773, EC 6.1.1.10). Catalysed by methionyl-tRNA synthetase: PRSY57_1004400, PRSY57_1034200.
(R)-Lipoate <=> Lipoyl-AMP. ATP + (R)-Lipoate <=> Diphosphate + Lipoyl-AMP (R07770, EC 6.3.1.20). Catalysed by lipoate---protein ligase: PRSY57_1313600.
Lipoyl-AMP <=> Enzyme N6-(lipoyl)lysine. Dihydrolipoyl-AMP + Lipoyl-carrier protein E2 <=> Enzyme N6-(lipoyl)lysine + AMP + 2 H+ (R12435). Catalysed by lipoyl-AMP:Nepsilon-lysine lipoyltransferase / lipoyl(octanoyl) transferase: PRSY57_0921600.
Very-long-chain (3R)-3-hydroxyacyl-CoA <=> Very-long-chain 3-oxoacyl-CoA. Very-long-chain (3R)-3-hydroxyacyl-CoA + NADP+ <=> Very-long-chain 3-oxoacyl-CoA + NADPH + H+ (R10826, EC 1.1.1.330). Catalysed by 17beta-estradiol 17-dehydrogenase / very-long-chain 3-oxoacyl-CoA reductase: PRSY57_0419200.
Very-long-chain (3R)-3-hydroxyacyl-CoA <=> Very-long-chain trans-2,3-dehydroacyl-CoA. Very-long-chain (3R)-3-hydroxyacyl-CoA <=> Very-long-chain trans-2,3-dehydroacyl-CoA + H2O (R10827, EC 4.2.1.134). Catalysed by very-long-chain (3R)-3-hydroxyacyl-CoA dehydratase: PRSY57_0019600.
(S)-2-Aminobutanoate <=> gamma-L-Glutamyl-L-2-aminobutyrate. ATP + L-Glutamate + (S)-2-Aminobutanoate <=> ADP + Orthophosphate + gamma-L-Glutamyl-L-2-aminobutyrate (R10993, EC 6.3.2.2). Catalysed by glutamate---cysteine ligase catalytic subunit: PRSY57_0916900.
gamma-L-Glutamyl-L-2-aminobutyrate <=> Ophthalmate. ATP + gamma-L-Glutamyl-L-2-aminobutyrate + Glycine <=> ADP + Orthophosphate + Ophthalmate (R10994, EC 6.3.2.3). Catalysed by glutathione synthase: PRSY57_0511400.
(R)-Lipoate <=> Enzyme N6-(lipoyl)lysine. ATP + (R)-Lipoate + [Lipoyl-carrier protein]-L-lysine <=> Protein N6-(lipoyl)lysine + AMP + Diphosphate (R11143, EC 6.3.1.20). Catalysed by lipoate---protein ligase: PRSY57_1313600.
Polyprenol <=> Dolichol. Dolichol + NADP+ <=> Polyprenol + NADPH + H+ (R12299, EC 1.3.1.94). Catalysed by 3-oxo-5-alpha-steroid 4-dehydrogenase 3 / polyprenol reductase: PRSY57_1455200.
Dolichal <=> ditrans,polycis-Polyprenal. Dolichal + NADP+ <=> ditrans,polycis-Polyprenal + NADPH + H+ (R13444, EC 1.3.1.94). Catalysed by 3-oxo-5-alpha-steroid 4-dehydrogenase 3 / polyprenol reductase: PRSY57_1455200.
(R)-Lipoate <=> Lipoylprotein. ATP + (R)-Lipoate + Glycine cleavage system H <=> Lipoylprotein + AMP + Diphosphate (R12433, EC 6.3.1.20). Catalysed by lipoate---protein ligase: PRSY57_1313600.
Dihydrolipoate <=> Dihydrolipoyl-AMP. ATP + Dihydrolipoate <=> Dihydrolipoyl-AMP + Diphosphate (R12434). Catalysed by lipoate---protein ligase: PRSY57_1313600.
Acyl-[acyl-carrier protein] + Malonyl-[acyl-carrier protein] <=> 3-Oxoacyl-[acyl-carrier protein] + CO2 + Acyl-carrier protein (R02768, EC 2.3.1.179). Catalysed by 3-oxoacyl-[acyl-carrier-protein] synthase II: PRSY57_0624700.

[Other genes on the map]
PRSY57_1438700: ubiquinol-cytochrome c reductase iron-sulfur subunit, putative [K00411; EC 7.1.1.8]
PRSY57_1462000: cytochrome c1 precursor, putative [K00413]
PRSY57_1426200: ubiquinol-cytochrome c reductase hinge protein, putative [K00416]
PRSY57_1011700: ubiquinol-cytochrome c reductase complex subunit, putative [K00417]
PRSY57_0510400: stearoyl-CoA desaturase, putative [K00507; EC 1.14.19.1]
PRSY57_0704100: ATP synthase subunit C, putative [K02128]
PRSY57_0216000: ATP synthase F1, alpha subunit, putative [K02132]
PRSY57_1234900: ATP synthase subunit beta, mitochondrial, putative [K02133; EC 7.1.2.2]
PRSY57_0712800: mitochondrial ATP synthase F1, epsilon subunit, putative [K02135]
PRSY57_1310300: ATP synthase subunit gamma, mitochondrial, putative [K02136]
PRSY57_1309000: mitochondrial ATP synthase delta subunit, putative [K02137]
PRSY57_1305600: vacuolar ATP synthase subunit h, putative [K02144]
PRSY57_1310900: vacuolar ATP synthase subunit a [K02145; EC 7.1.2.2]
PRSY57_1463900: ATP synthase (C/AC39) subunit, putative [K02146]
PRSY57_0403700: vacuolar ATP synthase subunit b [K02147]
PRSY57_0104000: vacuolar ATP synthase subunit c, putative [K02148]
PRSY57_1340900: vacuolar ATP synthase subunit d, putative [K02149]
PRSY57_0932500: vacuolar ATP synthase subunit e, putative [K02150]
PRSY57_1138500: vacuolar ATP synthase subunit f, putative [K02151]
PRSY57_0719100: hypothetical protein [K02153]
PRSY57_0806400: vacuolar proton translocating ATPase subunit A, putative [K02154]
PRSY57_0008600B: V-type proton ATPase 16 kDa proteolipid subunit, putative [K02155]
PRSY57_1474400: cytochrome c oxidase assembly protein COX11, putative [K02258]
PRSY57_1025000: cytochrome c oxidase copper chaperone, putative [K02260]
PRSY57_1430200: cytochrome c oxidase subunit 2, putative [K02261]
PRSY57_0925800: cytochrome c oxidase subunit 5B, putative [K02265]
PRSY57_1317100: ferredoxin, putative [K02639]
PRSY57_0621600: ferredoxin NADP reductase [K02641; EC 1.18.1.2]
PRSY57_1035900: acetyl-CoA transporter, putative [K03372; EC 2.3.1.-]
PRSY57_1353400: V-type proton ATPase 21 kDa proteolipid subunit, putative [K03661]
PRSY57_0913000: type II NADH:ubiquinone oxidoreductase [K03885; EC 1.6.5.9]
PRSY57_1120500: hypothetical protein [K05292]
PRSY57_1329700: GPI transamidase subunit PIG-U, putative [K05293]
PRSY57_1310700: cytochrome c2 precursor, putative [K08738]
PRSY57_1403400: cytochrome c, putative [K08738]

[Modules complete in this genome]
Adenine ribonucleotide biosynthesis, IMP => ADP,ATP (M00049)
Guanine ribonucleotide biosynthesis, IMP => GDP,GTP (M00050)
Pyrimidine ribonucleotide biosynthesis, UMP => UDP/UTP,CDP/CTP (M00052)
Deoxyribonucleotide biosynthesis, ADP/GDP/CDP/UDP => dATP/dGTP/dCTP/dUTP (M00053)
beta-Oxidation, acyl-CoA synthesis (M00086)
Citrate cycle, first carbon oxidation, oxaloacetate => 2-oxoglutarate (M00010)
PRPP biosynthesis, ribose-5P => PRPP (M00005)
Fatty acid elongation in endoplasmic reticulum (M00415)
UDP-Glc biosynthesis, Glc => UDP-Glc (M00549)
Fatty acid biosynthesis, elongation (M00083)
Pyruvate oxidation, pyruvate => acetyl-CoA (M00307)
Phosphatidylethanolamine (PE) biosynthesis, ethanolamine => PE (M00092)
Tetrahydrofolate biosynthesis, mediated by PTPS, GTP => THF (M00841)
Pyrimidine deoxyribonucleotide biosynthesis, UDP => dTTP (M00938)
GDP-L-Fuc biosynthesis, GDP-Man => GDP-L-Fuc (M01016)
GDP-Man biosynthesis, Man => GDP-Man (M01015)
